Folate biosynthesis in Peptostreptococcus stomatis DSM 17678
Subsystem of 596315.3 (emmamglass/ProbioticsAndWomensHealth), a genome-scale metabolic model of Peptostreptococcus stomatis DSM 17678. It holds 6 reactions and 10 genes.
The model file names no subsystems; reactions are grouped by the subsystem or pathway that their identifiers have in BiGG, VMH, KEGG or MetaCyc, so a group may be only a fragment of its pathway.
Gene identifiers with a prefix, such as cdy:F3K33_02825, appear to be sequence matches in KEGG and can belong to other species.

reaction | equation | compartment | EC | gene rule | PMID
rxn24829_c: Molybdenum Cofactor Biosynthesis Protein 1 | GTP + H2O -> 8-amino-2,12,12-trihydroxy-4,4a,5a,6,9,10,11,11a,12,12a-decahydro-[1,3,2]dioxaphosphinino[4',5':5,6]pyrano[3,2-g]pteridine 2-oxide + PPi + H+ | cytosol | 4.1.99.18 | cdy:F3K33_02825 or aamb:D1866_01290 or cdf:CD630_17130 or azl:AZL_007210 or mpz:Marpi_1498 or cni:Calni_1795 or dal:Dalk_2755 or mvu:Metvu_0123 | -
rxn19488_c: 7,8-dihydrofolate synthetase | Dihydropteroate + ATP + L-Glutamate -> Dihydrofolate + ADP + Phosphate + H+ | cytosol | 6.3.2.12, 6.3.2.17 | roc:HF520_14925 | -
rxn00302_c: Gtp 8,9-Hydrolase | H2O + GTP -> Formamidopyrimidine nucleoside triphosphate + H+ | cytosol | 3.5.4.16 | lhf:JCM16775_0489 | -
rxn03419_c: Formamidopyrimidine Nucleoside Triphosphate Amidohydrolase | H2O + Formamidopyrimidine nucleoside triphosphate <-> 2,5-Diaminopyrimidine nucleoside triphosphate + Formate + H+ | cytosol | 3.5.4.16 | lhf:JCM16775_0489 | -
rxn03421_c: 2,5-Diaminopyrimidine Nucleoside Triphosphate Mutase | 2,5-Diaminopyrimidine nucleoside triphosphate <-> 2,5-Diamino-6-(5'-triphosphoryl-3',4'-trihydroxy-2'-oxopentyl)- amino-4-oxopyrimidine | cytosol | 3.5.4.16 | lhf:JCM16775_0489 | -
rxn03174_c: 2-Amino-4-Hydroxy-6-(Erythro-1,2,3-Trihydroxypropyl) Dihydropteridine Triphosphate Hydrolase | 2,5-Diamino-6-(5'-triphosphoryl-3',4'-trihydroxy-2'-oxopentyl)- amino-4-oxopyrimidine -> 7,8-Dihydroneopterin 3'-triphosphate + H2O | cytosol | 3.5.4.16 | lhf:JCM16775_0489 | -